1349827.3 (emmamglass/reconstructor), a genome-scale metabolic model of Campylobacter jejuni subsp. jejuni M129: subsystems with one or two reactions
The model file names no subsystems; reactions are grouped by the subsystem or pathway that their identifiers have in BiGG, VMH, KEGG or MetaCyc, so a group may be only a fragment of its pathway.
Gene identifiers with a prefix, such as mvn:Mevan_0800, appear to be sequence matches in KEGG and can belong to other species.

S-methyl-5'-thioadenosine degradation III
1. S-Methyl-5'-Thioadenosine Amidohydrolase (rxn16503_c), EC 3.5.4.31
   5-Methylthioadenosine + H2O + H+ <-> 5'-Deoxy-5'-methylthioinosine + NH3  (cytosol)
   Genes: mvn:Mevan_0800

Drug metabolism - other enzymes
1. 6-thioinosine 5'-monophosphate:NAD+ oxidoreductase (rxn11768_c), EC 1.1.1.205
   6-Thioinosine 5'-monophosphate + H2O + NAD <-> 6-Thioxanthine 5'-monophosphate + NADH + H+  (cytosol)
   Genes: cje:Cj1058c or net:Neut_2250
2. 6-Thioxanthine 5'-Monophosphate:L-Glutamine Amido-Ligase (Amp-Forming) (rxn11772_c), EC 6.3.5.2
   H2O + ATP + L-Glutamine + 6-Thioxanthine 5'-monophosphate <-> 6-Thioguanosine monophosphate + PPi + AMP + L-Glutamate + 3 H+  (cytosol)
   Genes: abi:Aboo_0606 or cjz:M635_01935

molybdenum cofactor biosynthesis
1. ATP:molybdopterin adenylyltransferase (rxn16574_c), EC 2.7.7.75
   Molybdopterin + ATP <-> 5'-O-{[({[(5aR,8R,9aR)-2-amino-4-oxo-6-sulfanyl-7-sulfido-3,5,5a,8,9a,10-hexahydro-4H-pyrano[3,2-g]pteridin-8-yl]methoxy}phosphinato)oxy]phosphinato}adenosine + PPi  (cytosol)
   Genes: cje:Cj0725c
2. Adenylyl-Molybdopterin:Molybdate Molybdate Transferase (Amp-Forming) (rxn16583_c), EC 2.10.1.1
   Molybdate + 5'-O-{[({[(5aR,8R,9aR)-2-amino-4-oxo-6-sulfanyl-7-sulfido-3,5,5a,8,9a,10-hexahydro-4H-pyrano[3,2-g]pteridin-8-yl]methoxy}phosphinato)oxy]phosphinato}adenosine + H+ <-> Mo-molybdopterin + H2O + AMP  (cytosol)
   Genes: pds:CAY62_06185 or cjl:PJ17_04150 or aai:AARI_04680 or fpl:Ferp_1948 or cjz:M635_03290 or iva:Isova_2221

C5-Branched dibasic acid metabolism
1. cis-Aconitate carboxy-lyase (rxn01605_c), EC 4.1.1.6
   cis-Aconitate + H+ -> Itaconate + CO2  (cytosol)
   Genes: span:AWL63_01670
2. Itaconate--CoA ligase (ADP-forming) (rxn30152_c), EC 6.2.1.5
   ATP + CoA + Itaconate <-> Itaconyl-CoA + ADP + Phosphate  (cytosol)
   Genes: cjj:CJJ81176_0559 or cje:Cj0533

acetyl-CoA fermentation to butanoate II
1. (S)-3-Hydroxybutanoyl-CoA:NADP+ oxidoreductase (rxn03861_c), EC 1.1.1.157, 1.1.1.36
   3-Hydroxybutanoyl-CoA + NADP <-> Acetoacetyl-CoA + NADPH + H+  (cytosol)
   Genes: cjz:M635_02310

beta-Alanine metabolism
1. L-Aspartate 1-Carboxy-Lyase (Beta-Alanine-Forming) (rxn00346_c), EC 4.1.1.11, 4.1.1.15
   L-Aspartate + H+ -> beta-Alanine + CO2  (cytosol)
   Genes: hey:MWE_1561 or cjj:CJJ81176_0319
2. Pantoate:Beta-Alanine Ligase (Amp-Forming) (rxn35352_c), EC 6.3.2.1
   Pantoate + ATP + beta-Alanine -> PPi + AMP + 2 H+ + PAN  (cytosol)
   Genes: cjer:H730_01770

Fluorobenzoate degradation
1. 5-fluoromuconolactone lactonohydrolase (rxn07908_c), EC 3.1.1.45
   5-Fluoromuconolactone + H2O <-> F- + 2 H+ + Maleylacetate  (cytosol)
   Genes: xba:C7S18_18470
2. 4-fluoromuconolactone lactonohydrolase (rxn07909_c), EC 3.1.1.45
   4-Fluoromuconolactone + H2O <-> 2 H+ + F- + Maleylacetate  (cytosol)
   Genes: xba:C7S18_18470

Toluene degradation
1. Dienelactone Hydrolase (rxn16084_c), EC 3.1.1.45
   2-Chloro-5-methyl-cis-dienelactone + H2O <-> 2-Chloro-5-methylmaleylacetate + H+  (cytosol)
   Genes: xba:C7S18_18470
2. Dienelactone Hydrolase (rxn16082_c), EC 3.1.1.45
   3-Chloro-2-methylmaleylacetate + H+ -> 3-Chloro-2-methyldienelactone + H2O  (cytosol)
   Genes: xba:C7S18_18470

cyanate degradation
1. Carbonic acid hydro-lyase (rxn37640_c), EC 4.2.1.1
   H2CO3 + H+ <-> H2O + CO2  (cytosol)
   Genes: cjs:CJS3_0226

Polyketide sugar unit biosynthesis
1. Dtdp-3-Amino-3,4,6-Trideoxy-D-Glucose:2-Oxoglutarate Aminotransferase (rxn04288_c), EC 2.6.1.-
   dTDP-3-oxo-4,6-dideoxy-D-glucose + L-Glutamate <-> dTDP-3-amino-3,4,6-trideoxy-D-glucose + 2-Oxoglutarate  (cytosol)
   Genes: acti:UA75_17820

Biosynthesis of unsaturated fatty acids
1. rxn07573 (rxn07573_c), EC 1.1.1.-
   3-Oxostearoyl-CoA + NADPH + H+ <-> 3-Hydroxystearoyl-CoA + NADP  (cytosol)
   Genes: cjd:JJD26997_1425 or cjl:PJ17_02145 or ccol:BN865_08040c or pmx:PERMA_1399
2. Stearoyl-Coa Hydrolase (rxn08444_c), EC 3.1.2.2
   strcoa + H2O -> CoA + H+ + ocdca  (cytosol)

Galactose metabolism
1. 4-epimerase (rxn38829_c), EC 5.1.3.2
   UDP-glucose <-> UDP-galactose  (cytosol)
   Genes: cjer:H730_06625

Aminoacyl-tRNA biosynthesis
1. Glu-Trna(Gln):L-Glutamine Amido-Ligase(Adp-Forming) (rxn10534_c), EC 6.3.5.7
   Glu-tRNA(Gln) + H2O + ATP + L-Glutamine <-> Gln-tRNA(Gln) + ADP + Phosphate + L-Glutamate + H+  (cytosol)
   Genes: cjs:CJS3_1239 or cjer:H730_06270 or cje:Cj0398
2. Asp-tRNA(Asn):L-glutamine amido-ligase (ADP-forming) (rxn11595_c), EC 6.3.5.6
   Asn-tRNA(Asn) + ADP + Phosphate + L-Glutamate + 2 H+ <-> Asp-tRNA(Asn) + H2O + ATP + L-Glutamine  (cytosol)
   Genes: cjs:CJS3_1239 or cjer:H730_06270 or cje:Cj0398

superpathway of (Kdo)2-lipid A biosynthesis
1. D-Arabinose-5-Phosphate Aldose-Ketose-Isomerase (rxn32044_c), EC 5.3.1.13
   D-Ribulose5-phosphate <-> D-Arabinose5-phosphate  (cytosol)
   Genes: cjz:M635_02895

base-degraded thiamine salvage
1. 4-amino-5-aminomethyl-2-methylpyrimidine aminohydrolase (rxn16839_c), EC 3.5.99.2
   NH3 + Toxopyrimidine -> (4-amino-2-methylpyrimidin-5-yl)methanaminium + H2O + H+  (cytosol)
   Genes: cjq:UC78_0424 or cjl:PJ17_02170

Carbon fixation in photosynthetic organisms
1. Transketolase, Putative (rxn31366_c), EC 2.2.1.1
   D-fructose-6-phosphate + Glyceraldehyde3-phosphate <-> D-Xylulose5-phosphate + D-Erythrose4-phosphate  (cytosol)
   Genes: cjl:PJ17_08575
2. Sedoheptulose 1,7-Bisphosphate D-Glyceraldehyde-3-Phosphate-Lyase (rxn31868_c), EC 4.1.2.-, 4.1.2.13
   Glycerone-phosphate + D-Erythrose4-phosphate <-> Sedoheptulose 1,7-bisphosphate  (cytosol)
   Genes: cje:Cj0597

Kdo transfer to lipid IVA III (Chlamydia)
1. Cmp-3-Deoxy-D-Manno-Oct-2-Ulosonate:(Kdo)2-Lipid Iva 3-Deoxy-D-Manno-Oct-2-Ulosonate Transferase [(2->8) Glycosidic Bond-Forming] (rxn16607_c), EC 2.4.99.14
   CMP-KDO + kdo2-lipid iva <-> Kdo3-lipid IVA + CMP + H+  (cytosol)
   Genes: cjs:CJS3_0758 or ntn:D5366_02860 or hhl:Halha_2401 or hor:Hore_18890

Tyrosine metabolism
1. 3-Fumarylpyruvate Fumarylhydrolase (rxn00801_c), EC 3.7.1.-, 3.7.1.20, 3.7.1.5
   3-Fumarylpyruvate + H2O -> Pyruvate + H+ + Fumarate  (cytosol)
   Genes: aqt:FN924_17550
2. 3,4-Dihydroxyphenylglycolaldehyde Reductase (rxn38318_c), EC 1.1.1.1
   3,4-Dihydroxymandelaldehyde + NADH + H+ <-> 3,4-Dihydroxyphenylethyleneglycol + NAD  (cytosol)
   Genes: xyl:ET495_11770

Styrene degradation
1. NIT2 (NITRILASE 2) (rxn31354_c), EC 3.5.5.1
   PACT + NH3 -> Benzyl cyanide + 2 H2O + H+  (cytosol)
   Genes: cji:CJSA_0999
2. Acrylamidase (rxn38278_c), EC 3.5.1.4
   Acrylamide + H2O -> Acrylate + NH3  (cytosol)
   Genes: vei:Veis_0353 or lagg:B0E33_10030

trehalose degradation I (low osmolarity)
1. R06113 (rxn15074_c), EC 3.2.1.122, 3.2.1.93
   H2O + Trehalose 6-phosphate <-> beta-D-Glucose + beta-D-Glucose 6-phosphate  (cytosol)
   Genes: elp:P12B_c3817

Ascorbate and aldarate metabolism
1. L-ascorbate 6-phosphate lactonase (rxn07492_c), EC 3.1.1.-
   L-Ascorbate 6-phosphate + H2O <-> 3-keto-L-gulonate-6-phosphate  (cytosol)
   Genes: eft:M395_06845

Biosynthesis of ansamycins
1. 1-deoxy-1-imino-D-erythrose 4-phosphate synthase (rxn38499_c), EC 2.2.1.1
   Aminofructose 6-phosphate + ribose-5-phosphate <-> Iminoerythrose 4-phosphate + Sedoheptulose7-phosphate  (cytosol)
   Genes: cjl:PJ17_08575

Xylene degradation
1. 2-Hydroxy-5-Methyl-Cis,Cis-Muconate 2-Oxo-5-Methyl-Cis-Muconate Isomerase (rxn03690_c), EC 5.3.2.-
   2-Hydroxy-5-methyl-cis,cis-muconate <-> 2-Oxo-5-methyl-cis-muconate  (cytosol)
   Genes: cjs:CJS3_0260

Butirosin and neomycin biosynthesis
1. FMN reductase (rxn13939_c), EC 1.5.1.-, 1.5.1.29, 1.5.1.38
   NADPH + FMN + H+ <-> NADP + FMNH2  (cytosol)
   Genes: arh:AHiyo8_35660

Chloroalkane and chloroalkene degradation
1. Reduced Ferredoxin:Acetylene Oxidoreductase (Atp-Hydrolysing) (rxn06926_c), EC 1.18.6.1
   Ethyne + H2O + ATP + H+ + Reducedferredoxin <-> Ethylene + ADP + Phosphate + Oxidizedferredoxin  (cytosol)
   Genes: ctyk:CTK_C16040 or mae:Maeo_0506
2. cis-3-Chloro-2-propene-1-ol:NAD+ oxidoreductase (rxn14089_c), EC 1.1.1.1
   cis-3-Chloro-2-propene-1-ol + NAD <-> cis-3-Chloroallyl aldehyde + NADH + H+  (cytosol)
   Genes: xyl:ET495_11770

Phosphonate and phosphinate metabolism
1. Phosphoenolpyruvate 2,3-phosphonomutase (rxn00462_c), EC 5.4.2.9
   3-Phosphonopyruvate -> Phosphoenolpyruvate + H+  (cytosol)
   Genes: nja:NSJP_1710

Phenylpropanoid biosynthesis
1. phenylacrylic acid decarboxylase (rxn02118_c), EC 4.1.1.-
   4-Coumarate + H+ -> 4-Vinylphenol + CO2  (cytosol)
   Genes: cjl:PJ17_03725
2. rxn02415 (rxn02415_c), EC 4.1.1.-
   Caffeate + H+ -> 3,4-Dihydroxystyrene + CO2  (cytosol)
   Genes: cjl:PJ17_03725

Pentose and glucuronate interconversions
1. GALU (rxn38117_c), EC 2.7.7.9
   UTP + Glucose-1-phosphate <-> PPi + UDP-glucose  (cytosol)
   Genes: cjs:CJS3_1614

superpathway of seleno-compound metabolism
1. O3-Acetyl-L-serine acetate-lyase (adding hydrogen sulfide) (rxn35480_c), EC 2.5.1.47
   O-Acetyl-L-serine + Selenide <-> Selenocysteine + Acetate  (cytosol)
   Genes: cje:Cj0912c

Ether lipid metabolism
1. Plasmanylcholine 2-acylhydrolase (rxn07264_c), EC 3.1.1.4
   1-Radyl-2-acyl-sn-glycero-3-phosphocholine + H2O <-> 1-Alkyl-sn-glycero-3-phosphocholine + Carboxylic acid + H+  (cytosol)
   Genes: cjz:M635_02450
2. Plasmenylethanolamine 2-acylhydrolase (rxn07256_c), EC 3.1.1.4
   Plasmenylethanolamine + H2O <-> 1-Alkenylglycerophosphoethanolamine + Carboxylic acid + H+  (cytosol)
   Genes: cjz:M635_02450

beta-alanine biosynthesis II
1. Propionate--Coa Ligase (rxn28089_c), EC 6.2.1.1, 6.2.1.17
   ATP + CoA + Propionate -> Propionyl-CoA + PPi + AMP + H+  (cytosol)
   Genes: cjl:PJ17_08015

Metabolism of xenobiotics by cytochrome P450
1. Trichloroethanol:NAD+ oxidoreductase (rxn32682_c), EC 1.1.1.1
   Chloral hydrate + NADH + H+ <-> Trichloroethanol + H2O + NAD  (cytosol)
   Genes: xyl:ET495_11770

Naphthalene degradation
1. Alcohol:Nad+ Oxidoreductase (rxn31891_c), EC 1.1.1.1
   (2-Naphthyl)methanol + NAD <-> 2-Naphthaldehyde + NADH + H+  (cytosol)
   Genes: xyl:ET495_11770
2. 1-Hydroxymethylnaphthalene:Nad+ Oxidoreductase (rxn04726_c), EC 1.1.1.1
   1-Naphthalenemethanol + NAD <-> 1-Naphthaldehyde + NADH + H+  (cytosol)
   Genes: xyl:ET495_11770

Fatty Acid Degradation
1. primary_alcohol:NAD+ oxidoreductase (rxn05871_c), EC 1.1.1.1, 1.1.1.71
   1-Alcohol + NAD <-> NADH + H+ + RCHO  (cytosol)
   Genes: xyl:ET495_11770
2. Palmitaldehyde:NAD+ oxidoreductase (rxn01247_c), EC 1.2.1.48
   H2O + NAD + Hexadecanal <-> NADH + 2 H+ + Palmitate  (cytosol)

Retinol metabolism
1. Retinol Dehydrogenase (rxn32074_c), EC 1.1.1.1, 1.1.1.105
   Retinol + NAD <-> Retinal + NADH + H+  (cytosol)
   Genes: xyl:ET495_11770

pyoverdine I biosynthesis
1. rxn42091_c
   L-2,4-Diaminobutyrate + 2 N5-formyl-N5-hydroxy-L-ornithine + 11 ATP + L-Glutamate + L-Lysine + L-Arginine + 2 L-Serine + L-Tyrosine + 2 L-Threonine <-> ferribactin + H2O + 11 PPi + 11 AMP + 22 H+  (cytosol)
2. RXN-11126 (rxn21417_c)
   2 N5-formyl-N5-hydroxy-L-ornithine + L-Glutamate + L-Lysine + L-Arginine + 2 L-Serine + L-Tyrosine + 2 L-Threonine + L-2,4-Diaminobutyrate <-> ferribactin + 12 H2O  (cytosol)

nitrogen fixation I (ferredoxin)
1. NITROGENASE-RXN (rxn20289_c), EC 1.18.6.1
   8 Reduced-ferredoxins + 16 H2O + 16 ATP + N2 <-> 8 Oxidized-ferredoxins + 16 ADP + 16 Phosphate + 2 NH3 + 6 H+ + H2  (cytosol)

itaconate biosynthesis I
1. cis-aconitate transport, external (rxn12788_c)
   cis-Aconitate [extracellular] <-> cis-Aconitate [cytosol]

canavanine degradation
1. RXN-34 (rxn23849_c), EC 3.5.3.1
   Canavanine + H2O <-> Canaline + H+ + Urea  (cytosol)
2. RXN-35 (rxn23855_c), EC 1.6.6.-
   NADPH + 2 H+ + Canaline -> NADP + NH3 + L-Homoserine  (cytosol)

nitrite-dependent anaerobic methane oxidation
1. R09996 (rxn16842_c)
   2 NO <-> O2 + N2  (cytosol)

nitrogen fixation II (flavodoxin)
1. Reduced Flavodoxin:Dinitrogen Oxidoreductase (Atp-Hydrolysing) (rxn20288_c), EC 1.19.6.1
   H2O + ATP + 7 H+ + N2 + 6 Reduced-flavodoxins <-> ADP + Phosphate + 2 NH3 + 6 Oxidized-flavodoxins  (cytosol)